L-valine degradation I in an organism or community that the file does not name
Subsystem of GCA_000742135.1 (dienerlab/2026_strain_course), a genome-scale metabolic model of an organism or community that the file does not name. It holds 19 reactions and 30 genes.

1. L-Leucine:2-oxoglutarate aminotransferase (rxn00806_c0), EC 2.6.1.6, 2.6.1.42
   2-Oxoglutarate + L-Leucine ⇌ L-Glutamate + 4MOP  (cytosol)
   Genes: KN046818_1_1434 or KN046818_1_1878 or KN046818_1_301 or KN046818_1_4754
   KEGG R01090; MetaNetX MNXR96229

2. L-Valine:2-oxoglutarate aminotransferase (rxn00903_c0), EC 2.6.1.6, 2.6.1.42
   2-Oxoglutarate + L-Valine ⇌ L-Glutamate + 3-Methyl-2-oxobutanoate  (cytosol)
   Genes: KN046818_1_1434 or KN046818_1_1878 or KN046818_1_301 or KN046818_1_4754
   KEGG R01214; MetaNetX MNXR96230

3. L-Isoleucine:2-oxoglutarate aminotransferase (rxn01575_c0), EC 2.6.1.6, 2.6.1.42
   2-Oxoglutarate + L-Isoleucine ⇌ L-Glutamate + 3MOP  (cytosol)
   Genes: KN046818_1_1434 or KN046818_1_1878 or KN046818_1_301 or KN046818_1_4754
   KEGG R02199; MetaNetX MNXR96228

4. L-3-Amino-isobutanoate:2-oxoglutarate aminotransferase (rxn02926_c0), EC 2.6.1.22
   2-Oxoglutarate + L-3-Amino-isobutyrate ⇌ L-Glutamate + 3-Oxo-2-methylpropanoate  (cytosol)
   Genes: KN046818_1_2222 or KN046818_1_4319 or KN046818_1_705

5. 2-Methyl-3-oxopropanoate:NAD+ oxidoreductase (CoA-propanoylating) (rxn00671_c0), EC 1.2.1.27
   NAD + CoA + 3-Oxo-2-methylpropanoate → CO2 + NADH + Propionyl-CoA  (cytosol)
   Genes: KN046818_1_1027 or KN046818_1_1071 or KN046818_1_1491 or KN046818_1_1497 or KN046818_1_1904 or KN046818_1_1952 or KN046818_1_2089 or KN046818_1_2340 or KN046818_1_2345 or KN046818_1_3190 or KN046818_1_3591 or KN046818_1_389 or KN046818_1_706 or KN046818_1_84
   KEGG R00922; MetaNetX MNXR101662

6. 3-Oxopropanoate:NAD+ oxidoreductase (decarboxylating, CoA-acetylating) (rxn02424_c0), EC 1.2.1.27
   H2O + NAD + CoA + 3-Oxo-2-methylpropanoate → H+ + NADH + H2CO3 + Propionyl-CoA  (cytosol)
   Genes: KN046818_1_1027 or KN046818_1_1071 or KN046818_1_1491 or KN046818_1_1497 or KN046818_1_1904 or KN046818_1_1952 or KN046818_1_2089 or KN046818_1_2340 or KN046818_1_2345 or KN046818_1_3190 or KN046818_1_3591 or KN046818_1_389 or KN046818_1_706 or KN046818_1_84

7. (S)-3-methyl-2-oxopentanoate:NAD+ 2-oxidoreductase (CoA-methylbutanoylating) (rxn02269_c0), EC 1.2.1.25
   NAD + CoA + 3MOP → CO2 + NADH + 2-Methylbutyryl-CoA  (cytosol)
   Genes: KN046818_1_1218 and KN046818_1_721
   MetaNetX MNXR102174

8. 3-methyl-2-oxobutanoate:NAD+ oxidoreductase (CoA-mehtylpropanoylating) (rxn00899_c0), EC 1.2.1.25
   NAD + CoA + 3-Methyl-2-oxobutanoate → CO2 + NADH + Isobutyryl-CoA  (cytosol)
   Genes: KN046818_1_1218 and KN046818_1_721
   KEGG R01210; MetaNetX MNXR102173

9. 4-methyl-2-oxopentanoate:NAD+ oxidoreductase (CoA-mehtylpropanoylating) (rxn01207_c0), EC 1.2.1.25
   NAD + CoA + 4MOP → CO2 + NADH + Isovaleryl-CoA  (cytosol)
   Genes: KN046818_1_1218 and KN046818_1_721
   KEGG R01651; MetaNetX MNXR102172

10. (S)-3-Hydroxybutanoyl-CoA hydro-lyase (rxn02167_c0), EC 4.2.1.55
   (S)-3-Hydroxybutyryl-CoA ⇌ H2O + Crotonyl-CoA  (cytosol)
   Genes: KN046818_1_1918
   KEGG R03026; MetaNetX MNXR97883

11. (3R)-3-Hydroxybutanoyl-CoA hydro-lyase (rxn02168_c0), EC 4.2.1.55
   (R)-3-Hydroxybutanoyl-CoA ⇌ H2O + Crotonyl-CoA  (cytosol)
   Genes: KN046818_1_1918
   KEGG R03027; MetaNetX MNXR107898

12. rxn03874 (rxn03874_c0), EC 4.2.1.55
   H2O + H+ + Crotonyl-CoA ⇌ 3-Hydroxybutanoyl-CoA  (cytosol)
   Genes: KN046818_1_1918
   KEGG R05595; MetaNetX MNXR109706

13. rxn02261 (rxn02261_c0), EC 3.1.2.4
   H2O + 3-Hydroxypropanoyl-CoA → 2 H+ + CoA + Hydracrylic acid  (cytosol)
   Genes: KN046818_1_1924
   KEGG R03158; MetaNetX MNXR94900

14. 3-Hydroxy-2-methylpropanoyl-CoA hydrolase (rxn02406_c0), EC 3.1.2.4
   H2O + 3-Hydroxyisobutyryl-CoA → 2 H+ + CoA + 3-Hydroxyisobutyrate  (cytosol)
   Genes: KN046818_1_1924
   KEGG R03352; MetaNetX MNXR108112

15. (S)-3-Hydroxyisobutyryl-CoA hydro-lyase (rxn02949_c0), EC 4.2.1.17
   H2O + Methacrylyl-CoA ⇌ (S)-3-Hydroxyisobutyryl-CoA  (cytosol)
   Genes: KN046818_1_1924 or KN046818_1_1925 or KN046818_1_3877 or KN046818_1_4822
   MetaNetX MNXR97885

16. (S)-3-Hydroxyisobutyryl-CoA hydrolase (rxn03433_c0), EC 3.1.2.4
   H2O + (S)-3-Hydroxyisobutyryl-CoA → H+ + CoA + 3-Hydroxyisobutyrate  (cytosol)
   Genes: KN046818_1_1924

17. 3-Hydroxy-2-methylpropanoyl-CoA hydrolase (rxn15401_c0), EC 3.1.2.4
   H2O + 3-Hydroxyisobutyryl-CoA → 2 H+ + CoA + (2R)-3-hydroxy-2-methylpropanoate  (cytosol)
   Genes: KN046818_1_1924

18. 3-Hydroxy-2-methylpropanoate:NAD+ oxidoreductase (rxn15510_c0), EC 1.1.1.35
   NAD + (2R)-3-hydroxy-2-methylpropanoate ⇌ H+ + NADH + (2S)-2-methyl-3-oxopropanoate  (cytosol)
   Genes: KN046818_1_1926 or KN046818_1_3877 or KN046818_1_4167 or KN046818_1_4822

19. (S)-Methylmalonate semialdehyde:NAD+ oxidoreductase (CoA-propanoylating) (rxn15094_c0), EC 1.2.1.27
   NAD + CoA + (2S)-2-methyl-3-oxopropanoate → CO2 + NADH + Propionyl-CoA  (cytosol)
   Genes: KN046818_1_1027 or KN046818_1_1071 or KN046818_1_1491 or KN046818_1_1497 or KN046818_1_1904 or KN046818_1_1952 or KN046818_1_2089 or KN046818_1_2340 or KN046818_1_2345 or KN046818_1_3190 or KN046818_1_3591 or KN046818_1_389 or KN046818_1_706 or KN046818_1_84

Genes: KN046818_1_1027, KN046818_1_1071, KN046818_1_1491, KN046818_1_1497, KN046818_1_1904, KN046818_1_1952, KN046818_1_2089, KN046818_1_2340, KN046818_1_2345, KN046818_1_3190, KN046818_1_3591, KN046818_1_389, KN046818_1_706, KN046818_1_84, KN046818_1_1434, KN046818_1_1878, KN046818_1_301, KN046818_1_4754, KN046818_1_1218, KN046818_1_721, KN046818_1_1918, KN046818_1_1924, KN046818_1_2222, KN046818_1_4319, KN046818_1_705, KN046818_1_1925, KN046818_1_3877, KN046818_1_4822, KN046818_1_1926, KN046818_1_4167